AGORA2 Paraclostridium bifermentans WYM: Glycerophospholipid metabolism (part 1 of 2)
Organism: Paraclostridium bifermentans WYM
150 reactions and 19 genes.
Reactions are grouped by the subsystem they have in other AGORA2 strains.

1. 14-methyl-hexa-decanoyl-ACP[acyl-carrier-protein] transferase, EC 2.3.1.180
   14-methyl-hexa-decanoyl-ACP + CoA <-> acyl carrier protein + fa12coa,Anteiso-C17:0 CoA Anteisoheptadecanoyl-CoA  (cytoplasm)
   Genes: Paraclostridium_bifermentans_WYM__.RAST.CDS.1084
   MetaNetX MNXR53361

2. 2-methylbutanoyl-CoA[acyl-carrier-protein] transferase, EC 2.3.1.180
   2-methylbutanoyl-CoA(4-) + acyl carrier protein <-> 2-methylbutanoyl-ACP,2-methylbutyryl-ACP + CoA  (cytoplasm)
   Genes: Paraclostridium_bifermentans_WYM__.RAST.CDS.1084
   MetaNetX MNXR53357

3. 12-methyl-tetra-decanoyl-ACP[acyl-carrier-protein] transferase, EC 2.3.1.180
   12-methyl-tetra-decanoyl-ACP + CoA <-> acyl carrier protein + fa4coa,Anteiso-C15:0 CoA Anteisopentadecanoyl-CoA  (cytoplasm)
   Genes: Paraclostridium_bifermentans_WYM__.RAST.CDS.1084
   MetaNetX MNXR53360

4. 2-methylpropionyl-CoA[acyl-carrier-protein] transferase, EC 2.3.1.180
   acyl carrier protein + isobutyryl-CoA(4-) <-> 2-methylpropionyl-ACP,isobutyryl-ACP + CoA  (cytoplasm)
   Genes: Paraclostridium_bifermentans_WYM__.RAST.CDS.1084
   MetaNetX MNXR53359

5. 14-methyl-pentadecanoyl-ACP[acyl-carrier-protein] transferase, EC 2.3.1.180
   14-methyl-pentadecanoyl-ACP + CoA <-> acyl carrier protein + fa6coa,Iso-C16:0 CoA Isohexadecanoyl-CoA  (cytoplasm)
   Genes: Paraclostridium_bifermentans_WYM__.RAST.CDS.1084
   MetaNetX MNXR53365

6. 15-methyl-hexa-decanoyl-ACP[acyl-carrier-protein] transferase, EC 2.3.1.180
   15-methyl-hexa-decanoyl-ACP + CoA <-> acyl carrier protein + fa11coa, Iso-C17:0 CoA Isoheptadecanoyl-CoA  (cytoplasm)
   Genes: Paraclostridium_bifermentans_WYM__.RAST.CDS.1084
   MetaNetX MNXR53363

7. 13-methyl-tetra-decanoyl-ACP[acyl-carrier-protein] transferase, EC 2.3.1.180
   13-methyl-tetra-decanoyl-ACP + CoA <-> acyl carrier protein + fa3coa,Iso-C15:0 CoA Isopentadecanoyl-CoA  (cytoplasm)
   Genes: Paraclostridium_bifermentans_WYM__.RAST.CDS.1084
   MetaNetX MNXR53362

8. 12-methyl-tridecanoyl-ACP[acyl-carrier-protein] transferase, EC 2.3.1.180
   12-methyl-tridecanoyl-ACP + CoA <-> acyl carrier protein + fa1coa,Iso-C14:0 CoA Isotetradecanoyl-CoA  (cytoplasm)
   Genes: Paraclostridium_bifermentans_WYM__.RAST.CDS.1084
   MetaNetX MNXR53364

9. 3-methylbutanoyl-CoA[acyl-carrier-protein] transferase, EC 2.3.1.180
   acyl carrier protein + Isovaleryl-CoA <-> 3-methylbutanoyl-ACP,isovaleryl-ACP + CoA  (cytoplasm)
   Genes: Paraclostridium_bifermentans_WYM__.RAST.CDS.1084
   MetaNetX MNXR53358

10. hexadecanoyl-ACP[acyl-carrier-protein] transferase, EC 2.3.1.180
   CoA + Palmitoyl-ACP (n-C16:0ACP) <-> acyl carrier protein + Palmitoyl-CoA (n-C16:0CoA)  (cytoplasm)
   Genes: Paraclostridium_bifermentans_WYM__.RAST.CDS.1084
   MetaNetX MNXR78083

11. stearyl-ACP[acyl-carrier-protein] transferase, EC 2.3.1.180
   CoA + Octadecanoyl-ACP (n-C18:0ACP) <-> acyl carrier protein + Stearoyl-CoA (n-C18:0CoA)  (cytoplasm)
   Genes: Paraclostridium_bifermentans_WYM__.RAST.CDS.1084
   MetaNetX MNXR53368

12. tetradecanoyl-ACP[acyl-carrier-protein] transferase, EC 2.3.1.180
   CoA + Myristoyl-ACP (n-C14:0ACP) <-> acyl carrier protein + Tetradecanoyl-CoA (n-C14:0CoA)  (cytoplasm)
   Genes: Paraclostridium_bifermentans_WYM__.RAST.CDS.1084
   MetaNetX MNXR53366

13. myristoyl-1-acylglycerol-3-phosphate O-acyltransferase, EC 2.3.1.51
   1-tetradecanoyl-sn-glycerol 3-phosphate + Tetradecanoyl-CoA (n-C14:0CoA) -> CoA + 1,2-ditetradecanoyl-sn-glycerol 3-phosphate  (cytoplasm)
   Genes: Paraclostridium_bifermentans_WYM__.RAST.CDS.3304 or Paraclostridium_bifermentans_WYM__.RAST.CDS.1341
   MetaNetX MNXR94333

14. CDP-diacylglycerol synthetase (n-C14:0), EC 2.7.7.41
   CTP + H+ + 1,2-ditetradecanoyl-sn-glycerol 3-phosphate -> CDP-1,2-ditetradecanoylglycerol + Diphosphate  (cytoplasm)
   Genes: Paraclostridium_bifermentans_WYM__.RAST.CDS.726
   MetaNetX MNXR82152

15. Phosphatidylglycerol synthase (n-C14:0), EC 2.7.8.5
   CDP-1,2-ditetradecanoylglycerol + Glycerol 3-phosphate -> CMP + H+ + Phosphatidylglycerophosphate (ditetradecanoyl, n-C14:0)  (cytoplasm)
   Genes: Paraclostridium_bifermentans_WYM__.RAST.CDS.2096 or Paraclostridium_bifermentans_WYM__.RAST.CDS.740
   MetaNetX MNXR69693

16. stearoyl-1-acylglycerol-3-phosphate O-acyltransferase, EC 2.3.1.51
   1-octadecanoyl-sn-glycerol 3-phosphate + Stearoyl-CoA (n-C18:0CoA) -> CoA + 1,2-dioctadecanoyl-sn-glycerol 3-phosphate  (cytoplasm)
   Genes: Paraclostridium_bifermentans_WYM__.RAST.CDS.1341 or Paraclostridium_bifermentans_WYM__.RAST.CDS.3304
   MetaNetX MNXR94334

17. CDP-diacylglycerol synthetase (n-C18:0), EC 2.7.7.41
   CTP + H+ + 1,2-dioctadecanoyl-sn-glycerol 3-phosphate -> CDP-1,2-dioctadecanoylglycerol + Diphosphate  (cytoplasm)
   Genes: Paraclostridium_bifermentans_WYM__.RAST.CDS.726
   MetaNetX MNXR82154

18. Phosphatidylglycerol synthase (n-C18:0), EC 2.7.8.5
   CDP-1,2-dioctadecanoylglycerol + Glycerol 3-phosphate -> CMP + H+ + Phosphatidylglycerophosphate (dioctadecanoyl, n-C18:0)  (cytoplasm)
   Genes: Paraclostridium_bifermentans_WYM__.RAST.CDS.2096 or Paraclostridium_bifermentans_WYM__.RAST.CDS.740
   MetaNetX MNXR69698

19. phosphatidylglycerol phosphate phosphatase (n-C18:0), EC 3.1.3.27
   H2O + Phosphatidylglycerophosphate (dioctadecanoyl, n-C18:0) -> Phosphatidylglycerol (dioctadecanoyl, n-C18:0) + phosphate  (cytoplasm)
   MetaNetX MNXR69686

20. stearoyl-cardiolipin synthase, EC 2.7.8.-
   2 Phosphatidylglycerol (dioctadecanoyl, n-C18:0) <-> cardiolipin (tetraoctadecanoyl, n-C18:0) + Glycerol  (cytoplasm)
   Genes: Paraclostridium_bifermentans_WYM__.RAST.CDS.2021 or Paraclostridium_bifermentans_WYM__.RAST.CDS.402
   MetaNetX MNXR80555

21. myristoyl-cardiolipin synthase, EC 2.7.8.-
   2 Phosphatidylglycerol (ditetradecanoyl, n-C14:0) <-> cardiolipin (tetratetradecanoyl, n-C14:0) + Glycerol  (cytoplasm)
   Genes: Paraclostridium_bifermentans_WYM__.RAST.CDS.402 or Paraclostridium_bifermentans_WYM__.RAST.CDS.2021
   MetaNetX MNXR94338

22. palmitoyl-cardiolipin synthase, EC 2.7.8.-
   2 Phosphatidylglycerol (dihexadecanoyl, n-C16:0) <-> cardiolipin (tetrahexadecanoyl, n-C16:0) + Glycerol  (cytoplasm)
   Genes: Paraclostridium_bifermentans_WYM__.RAST.CDS.402 or Paraclostridium_bifermentans_WYM__.RAST.CDS.2021
   MetaNetX MNXR80553

23. anteisopentadecanoyl-cardiolipin synthase, EC 2.7.8.-
   2 Phosphatidylglycerol (12-methyl-tetradecanoyl, anteiso-C15) <-> cardiolipin (12-methyl-tetradecanoyl, anteiso-C15) + Glycerol  (cytoplasm)
   Genes: Paraclostridium_bifermentans_WYM__.RAST.CDS.2021 or Paraclostridium_bifermentans_WYM__.RAST.CDS.402
   MetaNetX MNXR80560

24. anteisoheptadecanoyl-cardiolipin synthase, EC 2.7.8.-
   2 Phosphatidylglycerol (14-methyl-hexadecanoyl, anteiso-C17) <-> cardiolipin (14-methyl-hexadecanoyl, anteiso-C17) + Glycerol  (cytoplasm)
   Genes: Paraclostridium_bifermentans_WYM__.RAST.CDS.402 or Paraclostridium_bifermentans_WYM__.RAST.CDS.2021
   MetaNetX MNXR80557

25. isotetradecanoyl-cardiolipin synthase, EC 2.7.8.-
   2 Phosphatidylglycerol (12-methyltridecanoyl, iso-C14) <-> cardiolipin (12-methyl-tridecanoyl, iso-C14) + Glycerol  (cytoplasm)
   Genes: Paraclostridium_bifermentans_WYM__.RAST.CDS.402 or Paraclostridium_bifermentans_WYM__.RAST.CDS.2021
   MetaNetX MNXR80558

26. isopentadecanoyl-cardiolipin synthase, EC 2.7.8.-
   2 Phosphatidylglycerol (13-methyltetradecanoyl, iso-C15) <-> cardiolipin (13-methyl-tetradecanoyl, iso-C15) + Glycerol  (cytoplasm)
   Genes: Paraclostridium_bifermentans_WYM__.RAST.CDS.2021 or Paraclostridium_bifermentans_WYM__.RAST.CDS.402
   MetaNetX MNXR80559

27. isohexadecanoyl-cardiolipin synthase, EC 2.7.8.-
   2 Phosphatidylglycerol (14-methylpentadecanoyl, iso-C16) <-> cardiolipin (14-methyl-pentadecanoyl, iso-C16) + Glycerol  (cytoplasm)
   Genes: Paraclostridium_bifermentans_WYM__.RAST.CDS.402 or Paraclostridium_bifermentans_WYM__.RAST.CDS.2021
   MetaNetX MNXR80561

28. isoheptadecanoyl-cardiolipin synthase, EC 2.7.8.-
   2 Phosphatidylglycerol (15-methyl-hexadecanoyl, iso-C17) <-> cardiolipin (15-methyl-hexadecanoyl, iso-C17) + Glycerol  (cytoplasm)
   Genes: Paraclostridium_bifermentans_WYM__.RAST.CDS.402 or Paraclostridium_bifermentans_WYM__.RAST.CDS.2021
   MetaNetX MNXR80556

29. Glycerol dehydrogenase, EC 1.1.1.6
   Glycerol + NAD+ -> glycerone + H+ + NADH  (cytoplasm)
   Genes: Paraclostridium_bifermentans_WYM__.RAST.CDS.1452
   MetaNetX MNXR69172

30. dihydroxyacetone kinase, EC 2.7.1.29
   ATP + glycerone -> ADP + Dihydroxyacetone phosphate + H+  (cytoplasm)
   Genes: Paraclostridium_bifermentans_WYM__.RAST.CDS.1451
   MetaNetX MNXR1537

31. Glycerol-3-Phosphate Dehydrogenase (NAD), EC 1.1.1.94
   Glycerol 3-phosphate + NAD+ <-> Dihydroxyacetone phosphate + H+ + NADH  (cytoplasm)
   Genes: Paraclostridium_bifermentans_WYM__.RAST.CDS.2650
   MetaNetX MNXR2438

32. Glycerol Kinase, EC 2.7.1.30
   ATP + Glycerol -> ADP + Glycerol 3-phosphate + H+  (cytoplasm)
   Genes: Paraclostridium_bifermentans_WYM__.RAST.CDS.7 or Paraclostridium_bifermentans_WYM__.RAST.CDS.758
   Rhea 21647; KEGG R00847; MetaNetX MNXR100348

33. glycerol-3-phosphate acyltransferase (C12:0), EC 2.3.1.15
   Dodecanoyl-ACP (n-C12:0ACP) + Glycerol 3-phosphate -> 1-acyl-sn-glycerol 3-phosphate(2-) + acyl carrier protein  (cytoplasm)
   Genes: Paraclostridium_bifermentans_WYM__.RAST.CDS.2651 and Paraclostridium_bifermentans_WYM__.RAST.CDS.1087
   MetaNetX MNXR55513

34. 1-tetradecanoyl-sn-glycerol 3-phosphate O-acyltransferase (n-C12:0), EC 2.3.1.51
   1-acyl-sn-glycerol 3-phosphate(2-) + Dodecanoyl-ACP (n-C12:0ACP) -> acyl carrier protein + 1,2-didodecanoyl-sn-glycerol 3-phosphate  (cytoplasm)
   Genes: Paraclostridium_bifermentans_WYM__.RAST.CDS.1341 or Paraclostridium_bifermentans_WYM__.RAST.CDS.3304
   MetaNetX MNXR68311

35. CDP-diacylglycerol synthetase (n-C12:0), EC 2.7.7.41
   CTP + H+ + 1,2-didodecanoyl-sn-glycerol 3-phosphate -> CDP-1,2-didodecanoylglycerol + Diphosphate  (cytoplasm)
   Genes: Paraclostridium_bifermentans_WYM__.RAST.CDS.726
   MetaNetX MNXR68647

36. Phosphatidylglycerol synthase (n-C12:0), EC 2.7.8.5
   CDP-1,2-didodecanoylglycerol + Glycerol 3-phosphate -> CMP + H+ + Phosphatidylglycerophosphate (didodecanoyl, n-C12:0)  (cytoplasm)
   Genes: Paraclostridium_bifermentans_WYM__.RAST.CDS.2096 or Paraclostridium_bifermentans_WYM__.RAST.CDS.740
   MetaNetX MNXR69692

37. Lysophospholipase L1 (2-acylglycerophosphotidate, n-C12:0), EC 3.1.1.5
   1-acyl-sn-glycerol 3-phosphate(2-) + H2O -> laurate + Glycerol 3-phosphate + H+  (cytoplasm)
   Genes: Paraclostridium_bifermentans_WYM__.RAST.CDS.2536
   MetaNetX MNXR3269

38. glycerol-3-phosphate acyltransferase (C14:0), EC 2.3.1.15
   Glycerol 3-phosphate + Myristoyl-ACP (n-C14:0ACP) -> 1-tetradecanoyl-sn-glycerol 3-phosphate + acyl carrier protein  (cytoplasm)
   Genes: Paraclostridium_bifermentans_WYM__.RAST.CDS.1087 and Paraclostridium_bifermentans_WYM__.RAST.CDS.2651
   MetaNetX MNXR69065

39. 1-tetradecanoyl-sn-glycerol 3-phosphate O-acyltransferase (n-C14:0), EC 2.3.1.51
   1-tetradecanoyl-sn-glycerol 3-phosphate + Myristoyl-ACP (n-C14:0ACP) -> acyl carrier protein + 1,2-ditetradecanoyl-sn-glycerol 3-phosphate  (cytoplasm)
   Genes: Paraclostridium_bifermentans_WYM__.RAST.CDS.1341 or Paraclostridium_bifermentans_WYM__.RAST.CDS.3304
   MetaNetX MNXR81582

40. Lysophospholipase L1 (2-acylglycerophosphotidate, n-C14:0), EC 3.1.1.5
   1-tetradecanoyl-sn-glycerol 3-phosphate + H2O -> Glycerol 3-phosphate + H+ + tetradecanoate (n-C14:0)  (cytoplasm)
   Genes: Paraclostridium_bifermentans_WYM__.RAST.CDS.2536
   MetaNetX MNXR3270

41. glycerol-3-phosphate acyltransferase (C14:1), EC 2.3.1.15
   Glycerol 3-phosphate + cis-tetradec-7-enoyl-[acyl-carrier protein] (n-C14:1) -> 1-tetradec-7-enoyl-sn-glycerol 3-phosphate + acyl carrier protein  (cytoplasm)
   Genes: Paraclostridium_bifermentans_WYM__.RAST.CDS.2651 and Paraclostridium_bifermentans_WYM__.RAST.CDS.1087
   MetaNetX MNXR69066

42. 1-tetradec-7-enoyl-sn-glycerol 3-phosphate O-acyltransferase (n-C14:1), EC 2.3.1.51
   1-tetradec-7-enoyl-sn-glycerol 3-phosphate + cis-tetradec-7-enoyl-[acyl-carrier protein] (n-C14:1) -> acyl carrier protein + 1,2-ditetradec-7-enoyl-sn-glycerol 3-phosphate  (cytoplasm)
   Genes: Paraclostridium_bifermentans_WYM__.RAST.CDS.3304 or Paraclostridium_bifermentans_WYM__.RAST.CDS.1341
   MetaNetX MNXR68313

43. CDP-diacylglycerol synthetase (n-C14:1), EC 2.7.7.41
   CTP + H+ + 1,2-ditetradec-7-enoyl-sn-glycerol 3-phosphate -> CDP-1,2-ditetradec-7-enoylglycerol + Diphosphate  (cytoplasm)
   Genes: Paraclostridium_bifermentans_WYM__.RAST.CDS.726
   MetaNetX MNXR68649

44. Phosphatidylglycerol synthase (n-C14:1), EC 2.7.8.5
   CDP-1,2-ditetradec-7-enoylglycerol + Glycerol 3-phosphate -> CMP + H+ + Phosphatidylglycerophosphate (ditetradec-7-enoyl, n-C14:1)  (cytoplasm)
   Genes: Paraclostridium_bifermentans_WYM__.RAST.CDS.2096 or Paraclostridium_bifermentans_WYM__.RAST.CDS.740
   MetaNetX MNXR69694

45. Lysophospholipase L1 (2-acylglycerophosphotidate, n-C14:1), EC 3.1.1.5
   1-tetradec-7-enoyl-sn-glycerol 3-phosphate + H2O -> Glycerol 3-phosphate + H+ + tetradecenoate (n-C14:1)  (cytoplasm)
   Genes: Paraclostridium_bifermentans_WYM__.RAST.CDS.2536
   MetaNetX MNXR69333

46. glycerol-3-phosphate acyltransferase (C16:0), EC 2.3.1.15
   Glycerol 3-phosphate + Palmitoyl-ACP (n-C16:0ACP) -> 1-hexadecanoyl-sn-glycerol 3-phosphate + acyl carrier protein  (cytoplasm)
   Genes: Paraclostridium_bifermentans_WYM__.RAST.CDS.1087 and Paraclostridium_bifermentans_WYM__.RAST.CDS.2651
   MetaNetX MNXR69067

47. palmitoyl-1-acylglycerol-3-phosphate O-acyltransferase, EC 2.3.1.51
   1-hexadecanoyl-sn-glycerol 3-phosphate + Palmitoyl-CoA (n-C16:0CoA) -> CoA + 1,2-dihexadecanoyl-sn-glycerol 3-phosphate  (cytoplasm)
   Genes: Paraclostridium_bifermentans_WYM__.RAST.CDS.1341 or Paraclostridium_bifermentans_WYM__.RAST.CDS.3304
   MetaNetX MNXR94332

48. CDP-diacylglycerol synthetase (n-C16:0), EC 2.7.7.41
   CTP + H+ + 1,2-dihexadecanoyl-sn-glycerol 3-phosphate -> CDP-1,2-dihexadecanoylglycerol + Diphosphate  (cytoplasm)
   Genes: Paraclostridium_bifermentans_WYM__.RAST.CDS.726
   MetaNetX MNXR82153

49. Phosphatidylglycerol synthase (n-C16:0), EC 2.7.8.5
   CDP-1,2-dihexadecanoylglycerol + Glycerol 3-phosphate -> CMP + H+ + Phosphatidylglycerophosphate (dihexadecanoyl, n-C16:0)  (cytoplasm)
   Genes: Paraclostridium_bifermentans_WYM__.RAST.CDS.740 or Paraclostridium_bifermentans_WYM__.RAST.CDS.2096
   MetaNetX MNXR69695

50. 1-hexadecanoyl-sn-glycerol 3-phosphate O-acyltransferase (n-C16:0), EC 2.3.1.51
   1-hexadecanoyl-sn-glycerol 3-phosphate + Palmitoyl-ACP (n-C16:0ACP) -> acyl carrier protein + 1,2-dihexadecanoyl-sn-glycerol 3-phosphate  (cytoplasm)
   Genes: Paraclostridium_bifermentans_WYM__.RAST.CDS.1341 or Paraclostridium_bifermentans_WYM__.RAST.CDS.3304
   MetaNetX MNXR81583

51. Lysophospholipase L1 (2-acylglycerophosphotidate, n-C16:0), EC 3.1.1.5
   1-hexadecanoyl-sn-glycerol 3-phosphate + H2O -> Glycerol 3-phosphate + H+ + Hexadecanoate (n-C16:0)  (cytoplasm)
   Genes: Paraclostridium_bifermentans_WYM__.RAST.CDS.2536
   MetaNetX MNXR69334

52. glycerol-3-phosphate acyltransferase (C16:1), EC 2.3.1.15
   Glycerol 3-phosphate + cis-hexadec-9-enoyl-[acyl-carrier protein] (n-C16:1) -> 1-hexadec-9-enoyl-sn-glycerol 3-phosphate + acyl carrier protein  (cytoplasm)
   Genes: Paraclostridium_bifermentans_WYM__.RAST.CDS.1087 and Paraclostridium_bifermentans_WYM__.RAST.CDS.2651
   MetaNetX MNXR82925

53. 1-hexadec-7-enoyl-sn-glycerol 3-phosphate O-acyltransferase (n-C16:1), EC 2.3.1.51
   1-hexadec-9-enoyl-sn-glycerol 3-phosphate + cis-hexadec-9-enoyl-[acyl-carrier protein] (n-C16:1) -> acyl carrier protein + 1,2-dihexadec-9-enoyl-sn-glycerol 3-phosphate  (cytoplasm)
   Genes: Paraclostridium_bifermentans_WYM__.RAST.CDS.3304 or Paraclostridium_bifermentans_WYM__.RAST.CDS.1341
   MetaNetX MNXR81585

54. CDP-diacylglycerol synthetase (n-C16:1), EC 2.7.7.41
   CTP + H+ + 1,2-dihexadec-9-enoyl-sn-glycerol 3-phosphate -> CDP-1,2-dihexadec-9-enoylglycerol + Diphosphate  (cytoplasm)
   Genes: Paraclostridium_bifermentans_WYM__.RAST.CDS.726
   MetaNetX MNXR68652

55. Phosphatidylglycerol synthase (n-C16:1), EC 2.7.8.5
   CDP-1,2-dihexadec-9-enoylglycerol + Glycerol 3-phosphate -> CMP + H+ + Phosphatidylglycerophosphate (dihexadec-9-enoyl, n-C16:1)  (cytoplasm)
   Genes: Paraclostridium_bifermentans_WYM__.RAST.CDS.740 or Paraclostridium_bifermentans_WYM__.RAST.CDS.2096
   MetaNetX MNXR69697

56. Lysophospholipase L1 (2-acylglycerophosphotidate, n-C16:1), EC 3.1.1.5
   1-hexadec-9-enoyl-sn-glycerol 3-phosphate + H2O -> Glycerol 3-phosphate + H+ + Hexadecenoate (n-C16:1)  (cytoplasm)
   Genes: Paraclostridium_bifermentans_WYM__.RAST.CDS.2536
   MetaNetX MNXR80380

57. glycerol-3-phosphate acyltransferase (C18:0), EC 2.3.1.15
   Glycerol 3-phosphate + Octadecanoyl-ACP (n-C18:0ACP) -> 1-octadecanoyl-sn-glycerol 3-phosphate + acyl carrier protein  (cytoplasm)
   Genes: Paraclostridium_bifermentans_WYM__.RAST.CDS.1087 and Paraclostridium_bifermentans_WYM__.RAST.CDS.2651
   MetaNetX MNXR82926

58. 1-octadecanoyl-sn-glycerol 3-phosphate O-acyltransferase (n-C18:0), EC 2.3.1.51
   1-octadecanoyl-sn-glycerol 3-phosphate + Octadecanoyl-ACP (n-C18:0ACP) -> acyl carrier protein + 1,2-dioctadecanoyl-sn-glycerol 3-phosphate  (cytoplasm)
   Genes: Paraclostridium_bifermentans_WYM__.RAST.CDS.1341 or Paraclostridium_bifermentans_WYM__.RAST.CDS.3304
   MetaNetX MNXR81586

59. Lysophospholipase L1 (2-acylglycerophosphotidate, n-C18:0), EC 3.1.1.5
   1-octadecanoyl-sn-glycerol 3-phosphate + H2O -> Glycerol 3-phosphate + H+ + octadecanoate (n-C18:0)  (cytoplasm)
   Genes: Paraclostridium_bifermentans_WYM__.RAST.CDS.2536
   MetaNetX MNXR69336

60. glycerol-3-phosphate acyltransferase (C18:1), EC 2.3.1.15
   Glycerol 3-phosphate + cis-octadec-11-enoyl-[acyl-carrier protein] (n-C18:1) -> 1-octadec-11-enoyl-sn-glycerol 3-phosphate + acyl carrier protein  (cytoplasm)
   Genes: Paraclostridium_bifermentans_WYM__.RAST.CDS.1087 and Paraclostridium_bifermentans_WYM__.RAST.CDS.2651
   MetaNetX MNXR82928

61. 1-octadec-7-enoyl-sn-glycerol 3-phosphate O-acyltransferase (n-C18:1), EC 2.3.1.51
   1-octadec-11-enoyl-sn-glycerol 3-phosphate + cis-octadec-11-enoyl-[acyl-carrier protein] (n-C18:1) -> acyl carrier protein + 1,2-dioctadec-11-enoyl-sn-glycerol 3-phosphate  (cytoplasm)
   Genes: Paraclostridium_bifermentans_WYM__.RAST.CDS.1341 or Paraclostridium_bifermentans_WYM__.RAST.CDS.3304
   MetaNetX MNXR81588

62. CDP-diacylglycerol synthetase (n-C18:1), EC 2.7.7.41
   CTP + H+ + 1,2-dioctadec-11-enoyl-sn-glycerol 3-phosphate -> CDP-1,2-dioctadec-11-enoylglycerol + Diphosphate  (cytoplasm)
   Genes: Paraclostridium_bifermentans_WYM__.RAST.CDS.726
   MetaNetX MNXR68654

63. Phosphatidylglycerol synthase (n-C18:1), EC 2.7.8.5
   CDP-1,2-dioctadec-11-enoylglycerol + Glycerol 3-phosphate -> CMP + H+ + Phosphatidylglycerophosphate (dioctadec-11-enoyl, n-C18:1)  (cytoplasm)
   Genes: Paraclostridium_bifermentans_WYM__.RAST.CDS.2096 or Paraclostridium_bifermentans_WYM__.RAST.CDS.740
   MetaNetX MNXR69699

64. Lysophospholipase L1 (2-acylglycerophosphotidate, n-C18:1), EC 3.1.1.5
   1-octadec-11-enoyl-sn-glycerol 3-phosphate + H2O -> Glycerol 3-phosphate + H+ + octadecenoate (n-C18:1)  (cytoplasm)
   Genes: Paraclostridium_bifermentans_WYM__.RAST.CDS.2536
   MetaNetX MNXR69337

65. anteisopentadecanoyl-glycerol-3-phosphate O-acyltransferase, EC 2.3.1.15
   fa4coa,Anteiso-C15:0 CoA Anteisopentadecanoyl-CoA + Glycerol 3-phosphate + H+ -> 1-anteisopentadecanoyl-sn-glycerol 3-phosphate (12-methyl-tetradecanoyl, anteiso-C15) + CoA  (cytoplasm)
   Genes: Paraclostridium_bifermentans_WYM__.RAST.CDS.1087 and Paraclostridium_bifermentans_WYM__.RAST.CDS.2651
   MetaNetX MNXR28666

66. anteisopentadecanoyl-1-acylglycerol-3-phosphate O-acyltransferase, EC 2.3.1.51
   1-anteisopentadecanoyl-sn-glycerol 3-phosphate (12-methyl-tetradecanoyl, anteiso-C15) + fa4coa,Anteiso-C15:0 CoA Anteisopentadecanoyl-CoA -> CoA + H+ + 1,2-dianteisopentadecanoyl-sn-glycerol 3-phosphate (12-methyl-tetradecanoyl, anteiso-C15)  (cytoplasm)
   Genes: Paraclostridium_bifermentans_WYM__.RAST.CDS.3304 or Paraclostridium_bifermentans_WYM__.RAST.CDS.1341
   MetaNetX MNXR28675

67. anteisopentadecanoyl-phosphatidate cytidylyltransferase, EC 2.7.7.41
   CTP + H+ + 1,2-dianteisopentadecanoyl-sn-glycerol 3-phosphate (12-methyl-tetradecanoyl, anteiso-C15) -> CDP-1,2-dianteisopentadecanoylglycerol (12-methyl-tetradecanoyl, anteiso-C15) + Diphosphate  (cytoplasm)
   Genes: Paraclostridium_bifermentans_WYM__.RAST.CDS.726
   MetaNetX MNXR80505

68. anteisopentadecanoyl-CDPdiacylglycerolsn-glycerol-3-phosphate 3-phosphatidyltransferase, EC 2.7.8.5
   CDP-1,2-dianteisopentadecanoylglycerol (12-methyl-tetradecanoyl, anteiso-C15) + Glycerol 3-phosphate -> CMP + H+ + Phosphatidylglycerophosphate (12-methyl-tetradecanoyl, anteiso-C15)  (cytoplasm)
   Genes: Paraclostridium_bifermentans_WYM__.RAST.CDS.740 or Paraclostridium_bifermentans_WYM__.RAST.CDS.2096
   MetaNetX MNXR28720

69. anteisoheptadecanoyl-glycerol-3-phosphate O-acyltransferase, EC 2.3.1.15
   fa12coa,Anteiso-C17:0 CoA Anteisoheptadecanoyl-CoA + Glycerol 3-phosphate -> 1-anteisoheptadecanoyl-sn-glycerol 3-phosphate (14-methyl-hexadecanoyl, anteiso-C17) + CoA  (cytoplasm)
   Genes: Paraclostridium_bifermentans_WYM__.RAST.CDS.2651 and Paraclostridium_bifermentans_WYM__.RAST.CDS.1087
   MetaNetX MNXR28663

70. anteisoheptadecanoyl-1-acylglycerol-3-phosphate O-acyltransferase, EC 2.3.1.51
   1-anteisoheptadecanoyl-sn-glycerol 3-phosphate (14-methyl-hexadecanoyl, anteiso-C17) + fa12coa,Anteiso-C17:0 CoA Anteisoheptadecanoyl-CoA -> CoA + 1,2-dianteisoheptadecanoyl-sn-glycerol 3-phosphate (14-methyl-hexadecanoyl, anteiso-C17)  (cytoplasm)
   Genes: Paraclostridium_bifermentans_WYM__.RAST.CDS.1341 or Paraclostridium_bifermentans_WYM__.RAST.CDS.3304
   MetaNetX MNXR28671

71. anteisoheptadecanoyl-phosphatidate cytidylyltransferase, EC 2.7.7.41
   CTP + H+ + 1,2-dianteisoheptadecanoyl-sn-glycerol 3-phosphate (14-methyl-hexadecanoyl, anteiso-C17) -> CDP-1,2-dianteisoheptadecanoylglycerol (14-methyl-hexadecanoyl, anteiso-C17) + Diphosphate  (cytoplasm)
   Genes: Paraclostridium_bifermentans_WYM__.RAST.CDS.726
   MetaNetX MNXR80502

72. anteisoheptadecanoyl-CDPdiacylglycerolsn-glycerol-3-phosphate 3-phosphatidyltransferase, EC 2.7.8.5
   CDP-1,2-dianteisoheptadecanoylglycerol (14-methyl-hexadecanoyl, anteiso-C17) + Glycerol 3-phosphate -> CMP + H+ + Phosphatidylglycerophosphate (14-methyl-hexadecanoyl, anteiso-C17)  (cytoplasm)
   Genes: Paraclostridium_bifermentans_WYM__.RAST.CDS.740 or Paraclostridium_bifermentans_WYM__.RAST.CDS.2096
   MetaNetX MNXR28717

73. anteisoheptadecanoyl-Phosphatidylglycerophosphate phosphohydrolase, EC 3.1.3.27
   H2O + Phosphatidylglycerophosphate (14-methyl-hexadecanoyl, anteiso-C17) -> Phosphatidylglycerol (14-methyl-hexadecanoyl, anteiso-C17) + phosphate  (cytoplasm)
   MetaNetX MNXR28723

74. anteisoheptadecanoyl-CDPdiacylglycerol-serine O-phosphatidyltransferase, EC 2.7.8.8
   CDP-1,2-dianteisoheptadecanoylglycerol (14-methyl-hexadecanoyl, anteiso-C17) + L-serine -> CMP + H+ + Phosphatidylserine (14-methyl-hexadecanoyl, anteiso-C17)  (cytoplasm)
   MetaNetX MNXR28684